Fatty Acid Metabolism in Actinomyces timonensis DSM 23838 7400942
Subsystem of EMBL GEMs Actinomyces timonensis DSM 23838 7400942, a genome-scale metabolic model of Actinomyces timonensis DSM 23838 7400942. It holds 3 reactions.
The model file names no subsystems; reactions are grouped by the subsystem or pathway that their identifiers have in BiGG, VMH, KEGG or MetaCyc, so a group may be only a fragment of its pathway.

1. Fatty acid synthase  n C120, EC 2.3.1.85
   Decanoate (n-C10:0) + 3 H+ + Malonyl-CoA + 2 NADPH → CO2 + CoA + Dodecanoate (n-C12:0) + H2O + 2 NADP+  (cytosol)

2. FAS200
   3 H+ + Malonyl-CoA + 2 NADPH + Octadecanoate (n-C18:0) → CO2 + CoA + H2O + 2 NADP+ + Arachidic acid  (cytosol)

3. PLCD
   H2O + Phosphatidyl 1D myo inositol → 1,2-Diacyl-sn-glycerol (dihexadecanoyl, n-C16:0) + H+ + 1D-myo-Inositol 1-phosphate  (cytosol)